AGORA2 Bacillus cereus BAG5O 1: Geraniol degradation
Organism: Bacillus cereus BAG5O 1
3 reactions and 8 genes.

1. geranyl-diphosphate diphosphate-lyase [(3R)-linalool-forming]
   Geranyl diphosphate + Water <-> (3R)-Linalool + Diphosphate  (cytosol)
   Genes: WP_000684758.1 or IEC_RS03905

2. geranial:NAD+ oxidoreductase
   Water + Nicotinamide adenine dinucleotide + trans-Citral <-> Geranic acid + 2 proton + Nicotinamide adenine dinucleotide - reduced  (cytosol)
   Genes: WP_000414844.1 or WP_000039424.1 or IEC_RS14530 or IEC_RS08075

3. 3-hydroxy-5-methylhex-4-enoyl-CoA:NAD+ oxidoreductase
   3-Hydroxy-5-methylhex-4-enoyl-CoA + Nicotinamide adenine dinucleotide <-> 5-Methyl-3-oxo-4-hexenoyl-CoA + proton + Nicotinamide adenine dinucleotide - reduced  (cytosol)
   Genes: IEC_RS20900 or WP_000486399.1